Metabolic pathways - Aquitalea magnusonii (part 2 of 8)
KEGG pathway amah01100
Organism: Aquitalea magnusonii (Prokaryotes > Bacteria > Betaproteobacteria > Aquitalea)
Projected from a reference pathway through KEGG orthologs, so not all of it need apply to this organism.

## Lysine biosynthesis, succinyl-DAP pathway, aspartate => lysine (module M00016, complete in this genome)
9. meso-2,6-Diaminoheptanedioate <=> L-Lysine. meso-2,6-Diaminoheptanedioate <=> L-Lysine + CO2 (R00451, EC 4.1.1.20). Catalysed by diaminopimelate decarboxylase: DLM_0144.

## Cobalamin biosynthesis, cobyrinate a,c-diamide => cobalamin (module M00122, complete in this genome)
1. Cob(II)yrinate a,c diamide <=> Adenosyl cobyrinate a,c diamide. 2 ATP + 2 Cob(II)yrinate a,c diamide + [Reduced NADPH---hemoprotein reductase] <=> 2 Triphosphate + 2 Adenosyl cobyrinate a,c diamide + [Oxidized NADPH---hemoprotein reductase] (R12184, EC 2.5.1.17). Catalysed by cob(I)alamin adenosyltransferase: DLM_2292; cob(I)alamin adenosyltransferase: DLM_2226.
2. Adenosyl cobyrinate a,c diamide <=> Adenosyl cobyrinate hexaamide. Adenosyl cobyrinate a,c diamide + 4 L-Glutamine + 4 ATP + 4 H2O <=> Adenosyl cobyrinate hexaamide + 4 L-Glutamate + 4 Orthophosphate + 4 ADP (R05225, EC 6.3.5.10). Catalysed by adenosylcobyric acid synthase: DLM_2211.
3. Adenosyl cobyrinate hexaamide <=> Adenosyl cobinamide. ATP + Adenosyl cobyrinate hexaamide + (R)-1-Aminopropan-2-ol <=> ADP + Orthophosphate + Adenosyl cobinamide (R07302, EC 6.3.1.10). Catalysed by cobalamin biosynthesis protein CobC: DLM_2213; adenosylcobinamide-phosphate synthase: DLM_0190, DLM_2212.
4. Adenosyl cobinamide <=> Adenosyl cobinamide phosphate. Adenosyl cobinamide + ATP <=> Adenosyl cobinamide phosphate + ADP (R05221, EC 2.7.1.156). Catalysed by adenosylcobinamide kinase / adenosylcobinamide-phosphate guanylyltransferase: DLM_3804. Alternatively: Adenosyl cobinamide + GTP <=> Adenosyl cobinamide phosphate + GDP (R06558, EC 2.7.1.156). Catalysed by adenosylcobinamide kinase / adenosylcobinamide-phosphate guanylyltransferase: DLM_3804.
* Alternative to steps 3-4: Adenosyl cobyrinate hexaamide <=> Adenosyl cobinamide phosphate. Adenosyl cobyrinate hexaamide + D-1-Aminopropan-2-ol O-phosphate + ATP <=> Adenosyl cobinamide phosphate + ADP + Orthophosphate (R06529, EC 6.3.1.10). Catalysed by cobalamin biosynthesis protein CobC: DLM_2213; adenosylcobinamide-phosphate synthase: DLM_0190, DLM_2212.
5. Adenosyl cobinamide phosphate <=> Adenosine-GDP-cobinamide. Adenosyl cobinamide phosphate + GTP <=> Adenosine-GDP-cobinamide + Diphosphate (R05222, EC 2.7.7.62). Catalysed by adenosylcobinamide kinase / adenosylcobinamide-phosphate guanylyltransferase: DLM_3804.
6. New starting compound: Dimethylbenzimidazole <=> N1-(5-Phospho-alpha-D-ribosyl)-5,6-dimethylbenzimidazole. Nicotinate D-ribonucleotide + Dimethylbenzimidazole <=> Nicotinate + N1-(5-Phospho-alpha-D-ribosyl)-5,6-dimethylbenzimidazole + H+ (R04148, EC 2.4.2.21). Catalysed by nicotinate-nucleotide--dimethylbenzimidazole phosphoribosyltransferase: DLM_3805.
7. N1-(5-Phospho-alpha-D-ribosyl)-5,6-dimethylbenzimidazole <=> alpha-Ribazole. N1-(5-Phospho-alpha-D-ribosyl)-5,6-dimethylbenzimidazole + H2O <=> alpha-Ribazole + Orthophosphate (R04594, EC 3.1.3.73). Catalysed by alpha-ribazole phosphatase: DLM_3806.
8. Adenosine-GDP-cobinamide + alpha-Ribazole <=> Cobamide coenzyme. Cobamide coenzyme + GMP <=> Adenosine-GDP-cobinamide + alpha-Ribazole (R05223, EC 2.7.8.26). Catalysed by adenosylcobinamide-GDP ribazoletransferase: DLM_3807.

## Pimeloyl-ACP biosynthesis, BioC-BioH pathway, malonyl-ACP => pimeloyl-ACP (module M00572, complete in this genome)
1. Malonyl-[acyl-carrier protein] <=> Malonyl-[acp] methyl ester. S-Adenosyl-L-methionine + Malonyl-[acyl-carrier protein] <=> S-Adenosyl-L-homocysteine + Malonyl-[acp] methyl ester (R09543, EC 2.1.1.197). Catalysed by malonyl-CoA O-methyltransferase: DLM_4168.
2. Malonyl-[acp] methyl ester <=> 3-Ketoglutaryl-[acp] methyl ester. Malonyl-[acp] methyl ester + Malonyl-[acyl-carrier protein] <=> 3-Ketoglutaryl-[acp] methyl ester + CO2 + Acyl-carrier protein (R10115, EC 2.3.1.179). Catalysed by 3-oxoacyl-[acyl-carrier-protein] synthase II: DLM_0390, DLM_2855.
3. 3-Ketoglutaryl-[acp] methyl ester <=> 3-Hydroxyglutaryl-[acp] methyl ester. 3-Ketoglutaryl-[acp] methyl ester + NADPH + H+ <=> 3-Hydroxyglutaryl-[acp] methyl ester + NADP+ (R10116, EC 1.1.1.100). Catalysed by 3-oxoacyl-[acyl-carrier protein] reductase: DLM_0629, DLM_0926, DLM_1871, DLM_2857, DLM_3067.
4. 3-Hydroxyglutaryl-[acp] methyl ester <=> Enoylglutaryl-[acp] methyl ester. 3-Hydroxyglutaryl-[acp] methyl ester <=> Enoylglutaryl-[acp] methyl ester + H2O (R10117, EC 4.2.1.59). Catalysed by 3-hydroxyacyl-[acyl-carrier-protein] dehydratase: DLM_1965.
5. Enoylglutaryl-[acp] methyl ester <=> Glutaryl-[acp] methyl ester. Enoylglutaryl-[acp] methyl ester + NADPH + H+ <=> Glutaryl-[acp] methyl ester + NADP+ (R10118, EC 1.3.1.10). Catalysed by enoyl-[acyl-carrier protein] reductase I: DLM_0631, DLM_3185.
6. Glutaryl-[acp] methyl ester <=> 3-Ketopimeloyl-[acp] methyl ester. Glutaryl-[acp] methyl ester + Malonyl-[acyl-carrier protein] <=> 3-Ketopimeloyl-[acp] methyl ester + CO2 + Acyl-carrier protein (R10119, EC 2.3.1.179). Catalysed by 3-oxoacyl-[acyl-carrier-protein] synthase II: DLM_0390, DLM_2855.
7. 3-Ketopimeloyl-[acp] methyl ester <=> 3-Hydroxypimeloyl-[acp] methyl ester. 3-Ketopimeloyl-[acp] methyl ester + NADPH + H+ <=> 3-Hydroxypimeloyl-[acp] methyl ester + NADP+ (R10120, EC 1.1.1.100). Catalysed by 3-oxoacyl-[acyl-carrier protein] reductase: DLM_0629, DLM_0926, DLM_1871, DLM_2857, DLM_3067.
8. 3-Hydroxypimeloyl-[acp] methyl ester <=> Enoylpimeloyl-[acp] methyl ester. 3-Hydroxypimeloyl-[acp] methyl ester <=> Enoylpimeloyl-[acp] methyl ester + H2O (R10121, EC 4.2.1.59). Catalysed by 3-hydroxyacyl-[acyl-carrier-protein] dehydratase: DLM_1965.
9. Enoylpimeloyl-[acp] methyl ester <=> Pimeloyl-[acyl-carrier protein] methyl ester. Enoylpimeloyl-[acp] methyl ester + NADPH + H+ <=> Pimeloyl-[acyl-carrier protein] methyl ester + NADP+ (R10122, EC 1.3.1.10). Catalysed by enoyl-[acyl-carrier protein] reductase I: DLM_0631, DLM_3185.
10. Pimeloyl-[acyl-carrier protein] methyl ester <=> Pimeloyl-[acyl-carrier protein]. Pimeloyl-[acyl-carrier protein] methyl ester + H2O <=> Pimeloyl-[acyl-carrier protein] + Methanol (R09725, EC 3.1.1.85). Catalysed by pimeloyl-[acyl-carrier protein] methyl ester esterase: DLM_4167.

## Histidine biosynthesis, PRPP => histidine (module M00026, complete in this genome)
1. 5-Phospho-alpha-D-ribose 1-diphosphate <=> 1-(5-Phospho-D-ribosyl)-ATP. 1-(5-Phospho-D-ribosyl)-ATP + Diphosphate <=> ATP + 5-Phospho-alpha-D-ribose 1-diphosphate (R01071, EC 2.4.2.17). Catalysed by ATP phosphoribosyltransferase: DLM_3713; ATP phosphoribosyltransferase regulatory subunit: DLM_0578.
2. 1-(5-Phospho-D-ribosyl)-ATP <=> Phosphoribosyl-AMP. 1-(5-Phospho-D-ribosyl)-ATP + H2O <=> Phosphoribosyl-AMP + Diphosphate (R04035, EC 3.6.1.31). Catalysed by phosphoribosyl-ATP pyrophosphohydrolase: DLM_3704.
3. Phosphoribosyl-AMP <=> 5-(5-Phospho-D-ribosylaminoformimino)-1-(5-phosphoribosyl)-imidazole-4-carboxamide. Phosphoribosyl-AMP + H2O <=> 5-(5-Phospho-D-ribosylaminoformimino)-1-(5-phosphoribosyl)-imidazole-4-carboxamide (R04037, EC 3.5.4.19). Catalysed by phosphoribosyl-AMP cyclohydrolase: DLM_3705.
4. 5-(5-Phospho-D-ribosylaminoformimino)-1-(5-phosphoribosyl)-imidazole-4-carboxamide <=> N-(5'-Phospho-D-1'-ribulosylformimino)-5-amino-1-(5''-phospho-D-ribosyl)-4-imidazolecarboxamide (R04640, EC 5.3.1.16). Catalysed by phosphoribosylformimino-5-aminoimidazole carboxamide ribotide isomerase: DLM_3707.
5. N-(5'-Phospho-D-1'-ribulosylformimino)-5-amino-1-(5''-phospho-D-ribosyl)-4-imidazolecarboxamide <=> D-erythro-1-(Imidazol-4-yl)glycerol 3-phosphate. N-(5'-Phospho-D-1'-ribulosylformimino)-5-amino-1-(5''-phospho-D-ribosyl)-4-imidazolecarboxamide + L-Glutamine <=> D-erythro-1-(Imidazol-4-yl)glycerol 3-phosphate + 1-(5'-Phosphoribosyl)-5-amino-4-imidazolecarboxamide + L-Glutamate (R04558, EC 4.3.2.10). Catalysed by imidazole glycerol-phosphate synthase subunit HisF: DLM_3706; imidazole glycerol-phosphate synthase subunit HisH: DLM_3708.
6. D-erythro-1-(Imidazol-4-yl)glycerol 3-phosphate <=> 3-(Imidazol-4-yl)-2-oxopropyl phosphate. D-erythro-1-(Imidazol-4-yl)glycerol 3-phosphate <=> 3-(Imidazol-4-yl)-2-oxopropyl phosphate + H2O (R03457, EC 4.2.1.19). Catalysed by imidazoleglycerol-phosphate dehydratase: DLM_3709.
7. 3-(Imidazol-4-yl)-2-oxopropyl phosphate <=> L-Histidinol phosphate. L-Histidinol phosphate + 2-Oxoglutarate <=> 3-(Imidazol-4-yl)-2-oxopropyl phosphate + L-Glutamate (R03243, EC 2.6.1.9). Catalysed by histidinol-phosphate aminotransferase: DLM_3480, DLM_3710, DLM_4010.
8. L-Histidinol phosphate <=> L-Histidinol. Reaction R03013. No gene is listed for this step.
9. L-Histidinol <=> L-Histidinal. L-Histidinol + NAD+ <=> L-Histidinal + NADH + H+ (R03012, EC 1.1.1.23). Catalysed by histidinol dehydrogenase: DLM_3712.
10. L-Histidinal <=> L-Histidine. L-Histidinal + H2O + NAD+ <=> L-Histidine + NADH + H+ (R01163, EC 1.1.1.23). Catalysed by histidinol dehydrogenase: DLM_3712.

## Deoxyribonucleotide biosynthesis, ADP/GDP/CDP/UDP => dATP/dGTP/dCTP/dUTP (module M00053, complete in this genome)
1. ADP <=> dADP. dADP + Thioredoxin disulfide + H2O <=> Thioredoxin + ADP (R02017, EC 1.17.4.1). Catalysed by ribonucleoside-diphosphate reductase alpha chain: DLM_1882, DLM_2792; ribonucleoside-diphosphate reductase beta chain: DLM_1885.
2. dADP <=> dATP. ATP + dADP <=> ADP + dATP (R01137, EC 2.7.4.6). Catalysed by nucleoside-diphosphate kinase: DLM_0565.
3. New starting compound: GDP <=> dGDP. dGDP + Thioredoxin disulfide + H2O <=> GDP + Thioredoxin (R02019, EC 1.17.4.1). Catalysed by ribonucleoside-diphosphate reductase alpha chain: DLM_1882, DLM_2792; ribonucleoside-diphosphate reductase beta chain: DLM_1885.
4. dGDP <=> dGTP. ATP + dGDP <=> ADP + dGTP (R01857, EC 2.7.4.6). Catalysed by nucleoside-diphosphate kinase: DLM_0565.
5. New starting compound: CDP <=> dCDP. dCDP + Thioredoxin disulfide + H2O <=> Thioredoxin + CDP (R02024, EC 1.17.4.1). Catalysed by ribonucleoside-diphosphate reductase alpha chain: DLM_1882, DLM_2792; ribonucleoside-diphosphate reductase beta chain: DLM_1885.
6. dCDP <=> dCTP. ATP + dCDP <=> ADP + dCTP (R02326, EC 2.7.4.6). Catalysed by nucleoside-diphosphate kinase: DLM_0565.
7. New starting compound: UDP <=> dUDP. dUDP + Thioredoxin disulfide + H2O <=> Thioredoxin + UDP (R02018, EC 1.17.4.1). Catalysed by ribonucleoside-diphosphate reductase alpha chain: DLM_1882, DLM_2792; ribonucleoside-diphosphate reductase beta chain: DLM_1885.
8. dUDP <=> dUTP. ATP + dUDP <=> ADP + dUTP (R02331, EC 2.7.4.6). Catalysed by nucleoside-diphosphate kinase: DLM_0565.

## Siroheme biosynthesis, glutamyl-tRNA => siroheme (module M00846, complete in this genome)
1. L-Glutamyl-tRNA(Glu) <=> (S)-4-Amino-5-oxopentanoate. Reaction R04109 (DLM_4054), as in step 2 of module M00121.
2. (S)-4-Amino-5-oxopentanoate <=> 5-Aminolevulinate. Reaction R02272 (DLM_1852, DLM_3378, DLM_3998), as in step 3 of module M00121.
3. 5-Aminolevulinate <=> Porphobilinogen. Reaction R00036 (DLM_3021), as in step 4 of module M00121.
4. Porphobilinogen <=> Hydroxymethylbilane. Reaction R00084 (DLM_4123), as in step 5 of module M00121.
5. Hydroxymethylbilane <=> Uroporphyrinogen III. Reaction R03165 (DLM_4122), as in step 6 of module M00121.
6. Uroporphyrinogen III <=> Precorrin 2. 2 S-Adenosyl-L-methionine + Uroporphyrinogen III <=> 2 S-Adenosyl-L-homocysteine + Precorrin 2 (R03194, EC 2.1.1.107). Catalysed by uroporphyrin-III C-methyltransferase / precorrin-2 dehydrogenase / sirohydrochlorin ferrochelatase: DLM_3546; uroporphyrin-III C-methyltransferase: DLM_1921, DLM_2766; uroporphyrin-III C-methyltransferase: DLM_4121.
7. Precorrin 2 <=> Sirohydrochlorin. Precorrin 2 + NAD+ <=> Sirohydrochlorin + NADH + H+ (R03947, EC 1.3.1.76). Catalysed by uroporphyrin-III C-methyltransferase / precorrin-2 dehydrogenase / sirohydrochlorin ferrochelatase: DLM_3546.
8. Sirohydrochlorin <=> Siroheme. Siroheme + 2 H+ <=> Fe2+ + Sirohydrochlorin (R02864, EC 4.99.1.4). Catalysed by uroporphyrin-III C-methyltransferase / precorrin-2 dehydrogenase / sirohydrochlorin ferrochelatase: DLM_3546.

## PreQ1 biosynthesis, GTP => 7-Aminomethyl-7-deazaguanine (module M00988, complete in this genome)
1. GTP <=> Formamidopyrimidine nucleoside triphosphate. Reaction R00428 (DLM_2270), as in step 1 of module M00126.
2. Formamidopyrimidine nucleoside triphosphate <=> 2,5-Diaminopyrimidine nucleoside triphosphate. Reaction R05046 (DLM_2270), as in step 2 of module M00126.
3. 2,5-Diaminopyrimidine nucleoside triphosphate <=> 2,5-Diamino-6-(5'-triphosphoryl-3',4'-trihydroxy-2'-oxopentyl)-amino-4-oxopyrimidine. Reaction R05048 (DLM_2270), as in step 3 of module M00126.
4. 2,5-Diamino-6-(5'-triphosphoryl-3',4'-trihydroxy-2'-oxopentyl)-amino-4-oxopyrimidine <=> 7,8-Dihydroneopterin 3'-triphosphate. Reaction R04639 (DLM_2270), as in step 4 of module M00126.
5. 7,8-Dihydroneopterin 3'-triphosphate <=> 6-Carboxy-5,6,7,8-tetrahydropterin. 7,8-Dihydroneopterin 3'-triphosphate + H2O <=> 6-Carboxy-5,6,7,8-tetrahydropterin + Acetaldehyde + Triphosphate (R09959, EC 4.1.2.50). Catalysed by 6-pyruvoyltetrahydropterin/6-carboxytetrahydropterin synthase: DLM_2988.
6. 6-Carboxy-5,6,7,8-tetrahydropterin <=> 7-Carboxy-7-carbaguanine. 6-Carboxy-5,6,7,8-tetrahydropterin <=> 7-Carboxy-7-carbaguanine + Ammonia (R10002, EC 4.3.99.3). Catalysed by 7-carboxy-7-deazaguanine synthase: DLM_2989.
7. 7-Carboxy-7-carbaguanine <=> 7-Cyano-7-carbaguanine. 2 ATP + Ammonia + 7-Carboxy-7-carbaguanine <=> 2 AMP + 2 Diphosphate + 7-Cyano-7-carbaguanine (R09978, EC 6.3.4.20). Catalysed by 7-cyano-7-deazaguanine synthase: DLM_2987.
8. 7-Cyano-7-carbaguanine <=> 7-Aminomethyl-7-carbaguanine. 7-Aminomethyl-7-carbaguanine + 2 NADP+ <=> 7-Cyano-7-carbaguanine + 2 NADPH + 2 H+ (R07605, EC 1.7.1.13). Catalysed by 7-cyano-7-deazaguanine reductase: DLM_3191.

## Shikimate pathway, phosphoenolpyruvate + erythrose-4P => chorismate (module M00022, complete in this genome)
1. Phosphoenolpyruvate + D-Erythrose 4-phosphate <=> 2-Dehydro-3-deoxy-D-arabino-heptonate 7-phosphate. Phosphoenolpyruvate + D-Erythrose 4-phosphate + H2O <=> 2-Dehydro-3-deoxy-D-arabino-heptonate 7-phosphate + Orthophosphate (R01826, EC 2.5.1.54). Catalysed by 3-deoxy-7-phosphoheptulonate synthase: DLM_4028; 3-deoxy-7-phosphoheptulonate synthase: DLM_1813.
2. 2-Dehydro-3-deoxy-D-arabino-heptonate 7-phosphate <=> 3-Dehydroquinate. 2-Dehydro-3-deoxy-D-arabino-heptonate 7-phosphate <=> 3-Dehydroquinate + Orthophosphate (R03083, EC 4.2.3.4). Catalysed by 3-dehydroquinate synthase: DLM_3535.
3. 3-Dehydroquinate <=> 3-Dehydroshikimate. 3-Dehydroquinate <=> 3-Dehydroshikimate + H2O (R03084, EC 4.2.1.10). Catalysed by 3-dehydroquinate dehydratase II: DLM_0168, DLM_2164.
4. 3-Dehydroshikimate <=> Shikimate. Shikimate + NADP+ <=> 3-Dehydroshikimate + NADPH + H+ (R02413, EC 1.1.1.25). Catalysed by shikimate dehydrogenase: DLM_3078.
5. Shikimate <=> Shikimate 3-phosphate. ATP + Shikimate <=> ADP + Shikimate 3-phosphate (R02412, EC 2.7.1.71). Catalysed by shikimate kinase: DLM_3534.
6. Shikimate 3-phosphate <=> 5-O-(1-Carboxyvinyl)-3-phosphoshikimate. Phosphoenolpyruvate + Shikimate 3-phosphate <=> Orthophosphate + 5-O-(1-Carboxyvinyl)-3-phosphoshikimate (R03460, EC 2.5.1.19). Catalysed by 3-phosphoshikimate 1-carboxyvinyltransferase: DLM_2811.
7. 5-O-(1-Carboxyvinyl)-3-phosphoshikimate <=> Chorismate. 5-O-(1-Carboxyvinyl)-3-phosphoshikimate <=> Chorismate + Orthophosphate (R01714, EC 4.2.3.5). Catalysed by chorismate synthase: DLM_0387.

## De novo pyrimidine biosynthesis, glutamine (+ PRPP) => UMP (module M00051, complete in this genome)
1. L-Glutamine <=> Carbamoyl phosphate. 2 ATP + L-Glutamine + HCO3- + H2O <=> 2 ADP + Orthophosphate + L-Glutamate + Carbamoyl phosphate (R00575, EC 6.3.5.5). Catalysed by carbamoyl-phosphate synthase large subunit: DLM_0097; carbamoyl-phosphate synthase small subunit: DLM_0095.
2. Carbamoyl phosphate <=> N-Carbamoyl-L-aspartate. Carbamoyl phosphate + L-Aspartate <=> Orthophosphate + N-Carbamoyl-L-aspartate (R01397, EC 2.1.3.2). Catalysed by aspartate carbamoyltransferase catalytic subunit: DLM_3949; aspartate carbamoyltransferase regulatory subunit: DLM_3948.
3. N-Carbamoyl-L-aspartate <=> (S)-Dihydroorotate. (S)-Dihydroorotate + H2O <=> N-Carbamoyl-L-aspartate (R01993, EC 3.5.2.3). Catalysed by dihydroorotase: DLM_4212.
4. (S)-Dihydroorotate <=> Orotate. (S)-Dihydroorotate + Fumarate <=> Orotate + Succinate (R01867, EC 1.3.98.1). Catalysed by dihydroorotate dehydrogenase (fumarate): DLM_0496. Alternatively: (S)-Dihydroorotate + Quinone <=> Orotate + Hydroquinone (R01868, EC 1.3.5.2). Catalysed by dihydroorotate dehydrogenase: DLM_0725.
5. Orotate + 5-Phospho-alpha-D-ribose 1-diphosphate <=> Orotidine 5'-phosphate. Orotidine 5'-phosphate + Diphosphate <=> Orotate + 5-Phospho-alpha-D-ribose 1-diphosphate (R01870, EC 2.4.2.10). Catalysed by orotate phosphoribosyltransferase: DLM_4335.
6. Orotidine 5'-phosphate <=> UMP. Orotidine 5'-phosphate <=> UMP + CO2 (R00965, EC 4.1.1.23). Catalysed by orotidine-5'-phosphate decarboxylase: DLM_2805.

## Citrate cycle, first carbon oxidation, oxaloacetate => 2-oxoglutarate (module M00010, complete in this genome)
1. Oxaloacetate + Acetyl-CoA <=> Citrate. Citrate + CoA <=> Acetyl-CoA + H2O + Oxaloacetate (R00351, EC 2.3.3.1, 2.3.3.5). Catalysed by citrate synthase: DLM_0353; 2-methylcitrate synthase: DLM_1435.
2. Citrate <=> Isocitrate. Citrate <=> cis-Aconitate + H2O (R01325, EC 4.2.1.3). Catalysed by aconitate hydratase: DLM_2188; aconitate hydratase 2 / 2-methylisocitrate dehydratase: DLM_2020. Then: Isocitrate <=> cis-Aconitate + H2O (R01900, EC 4.2.1.3). Catalysed by aconitate hydratase: DLM_2188; aconitate hydratase 2 / 2-methylisocitrate dehydratase: DLM_2020. Alternatively: Citrate <=> Isocitrate (R01324, EC 4.2.1.3). Catalysed by aconitate hydratase: DLM_2188; aconitate hydratase 2 / 2-methylisocitrate dehydratase: DLM_2020.
3. Isocitrate <=> 2-Oxoglutarate. Isocitrate + NADP+ <=> Oxalosuccinate + NADPH + H+ (R01899, EC 1.1.1.42). Catalysed by isocitrate dehydrogenase: DLM_3299, DLM_3300. Then: Oxalosuccinate <=> 2-Oxoglutarate + CO2 (R00268, EC 1.1.1.42). Catalysed by isocitrate dehydrogenase: DLM_3299, DLM_3300. Alternatively: Isocitrate + NADP+ <=> 2-Oxoglutarate + CO2 + NADPH + H+ (R00267, EC 1.1.1.42). Catalysed by isocitrate dehydrogenase: DLM_3299, DLM_3300.

## Betaine degradation, bacteria, betaine => pyruvate (module M00975, complete in this genome)
1. Betaine <=> N,N-Dimethylglycine. Betaine + NADH + H+ + Oxygen <=> N,N-Dimethylglycine + NAD+ + Formaldehyde + H2O (R13016, EC 1.14.13.251). Catalysed by glycine betaine monooxygenase A: DLM_3253; glycine betaine monooxygenase B: DLM_3252.
2. N,N-Dimethylglycine <=> Sarcosine. N,N-Dimethylglycine + 2 Oxidized ferredoxin + H2O <=> Sarcosine + Formaldehyde + 2 Reduced ferredoxin + 2 H+ (R13028, EC 1.5.7.3). Catalysed by N,N-dimethylglycine/sarcosine dehydrogenase: DLM_3257; N,N-dimethylglycine/sarcosine dehydrogenase ferredoxin subunit: DLM_3256; N,N-dimethylglycine/sarcosine catabolism electron transfer flavoprotein subunit alpha: DLM_3255; N,N-dimethylglycine/sarcosine catabolism electron transfer flavoprotein subunit beta: DLM_3254.
3. Sarcosine <=> Glycine. Sarcosine + H2O + Oxygen <=> Glycine + Formaldehyde + Hydrogen peroxide (R00610, EC 1.5.3.1). Catalysed by sarcosine oxidase, subunit alpha: DLM_3265; sarcosine oxidase, subunit beta: DLM_3267; sarcosine oxidase, subunit delta: DLM_3266; sarcosine oxidase, subunit gamma: DLM_3264. Alternatively: Sarcosine + Tetrahydrofolate + Oxygen <=> Glycine + 5,10-Methylenetetrahydrofolate + Hydrogen peroxide (R12967, EC 1.5.3.24). Catalysed by sarcosine oxidase, subunit alpha: DLM_3265; sarcosine oxidase, subunit beta: DLM_3267; sarcosine oxidase, subunit delta: DLM_3266; sarcosine oxidase, subunit gamma: DLM_3264. Alternatively: Sarcosine + 2 Oxidized ferredoxin + H2O <=> Glycine + Formaldehyde + 2 Reduced ferredoxin + 2 H+ (R13029, EC 1.5.7.3). Catalysed by N,N-dimethylglycine/sarcosine dehydrogenase: DLM_3257; N,N-dimethylglycine/sarcosine dehydrogenase ferredoxin subunit: DLM_3256; N,N-dimethylglycine/sarcosine catabolism electron transfer flavoprotein subunit alpha: DLM_3255; N,N-dimethylglycine/sarcosine catabolism electron transfer flavoprotein subunit beta: DLM_3254.
4. Glycine <=> L-Serine. 5,10-Methylenetetrahydrofolate + Glycine + H2O <=> Tetrahydrofolate + L-Serine (R00945, EC 2.1.2.1). Catalysed by glycine hydroxymethyltransferase: DLM_0460.
5. L-Serine <=> Pyruvate. L-Serine <=> Pyruvate + Ammonia (R00220, EC 4.3.1.17, 4.3.1.19). Catalysed by L-serine dehydratase: DLM_1412; threonine dehydratase: DLM_1731; L-serine/L-threonine ammonia-lyase: DLM_3648.

## UDP-MurNAc biosynthesis, Fru-6P => UDP-MurNAc (module M00995, complete in this genome)
1. D-Fructose 6-phosphate <=> D-Glucosamine 6-phosphate. L-Glutamine + D-Fructose 6-phosphate <=> L-Glutamate + D-Glucosamine 6-phosphate (R00768, EC 2.6.1.16). Catalysed by glutamine---fructose-6-phosphate transaminase (isomerizing): DLM_3656, DLM_3752.
2. D-Glucosamine 6-phosphate <=> alpha-D-Glucosamine 1-phosphate. alpha-D-Glucosamine 1-phosphate <=> D-Glucosamine 6-phosphate (R02060, EC 5.4.2.10). Catalysed by phosphoglucosamine mutase: DLM_0104.
3. alpha-D-Glucosamine 1-phosphate <=> N-Acetyl-alpha-D-glucosamine 1-phosphate. Acetyl-CoA + alpha-D-Glucosamine 1-phosphate <=> CoA + N-Acetyl-alpha-D-glucosamine 1-phosphate (R05332, EC 2.3.1.157). Catalysed by bifunctional UDP-N-acetylglucosamine pyrophosphorylase / glucosamine-1-phosphate N-acetyltransferase: DLM_3658.
4. N-Acetyl-alpha-D-glucosamine 1-phosphate <=> UDP-N-acetyl-alpha-D-glucosamine. UTP + N-Acetyl-alpha-D-glucosamine 1-phosphate <=> Diphosphate + UDP-N-acetyl-alpha-D-glucosamine (R00416, EC 2.7.7.23). Catalysed by bifunctional UDP-N-acetylglucosamine pyrophosphorylase / glucosamine-1-phosphate N-acetyltransferase: DLM_3658.
5. UDP-N-acetyl-alpha-D-glucosamine <=> UDP-N-acetyl-3-(1-carboxyvinyl)-D-glucosamine. Phosphoenolpyruvate + UDP-N-acetyl-alpha-D-glucosamine <=> UDP-N-acetyl-3-(1-carboxyvinyl)-D-glucosamine + Orthophosphate (R00660, EC 2.5.1.7). Catalysed by UDP-N-acetylglucosamine 1-carboxyvinyltransferase: DLM_4481.
6. UDP-N-acetyl-3-(1-carboxyvinyl)-D-glucosamine <=> UDP-N-acetylmuramate. UDP-N-acetylmuramate + NAD+ <=> UDP-N-acetyl-3-(1-carboxyvinyl)-D-glucosamine + NADH + H+ (R03191, EC 1.3.1.98). Catalysed by UDP-N-acetylmuramate dehydrogenase: DLM_0646. Alternatively: UDP-N-acetylmuramate + NADP+ <=> UDP-N-acetyl-3-(1-carboxyvinyl)-D-glucosamine + NADPH + H+ (R03192, EC 1.3.1.98). Catalysed by UDP-N-acetylmuramate dehydrogenase: DLM_0646.

## Tryptophan biosynthesis, chorismate => tryptophan (module M00023, complete in this genome)
1. Chorismate <=> Anthranilate. Chorismate + Ammonia <=> Anthranilate + Pyruvate + H2O (R00985, EC 4.1.3.27). Catalysed by anthranilate synthase component I: DLM_1139; anthranilate synthase component II: DLM_1864. Alternatively: Chorismate + L-Glutamine <=> Anthranilate + Pyruvate + L-Glutamate (R00986, EC 4.1.3.27). Catalysed by anthranilate synthase component I: DLM_1139; anthranilate synthase component II: DLM_1864.
2. Anthranilate <=> N-(5-Phospho-D-ribosyl)anthranilate. N-(5-Phospho-D-ribosyl)anthranilate + Diphosphate <=> Anthranilate + 5-Phospho-alpha-D-ribose 1-diphosphate (R01073, EC 2.4.2.18). Catalysed by anthranilate phosphoribosyltransferase: DLM_1865.
3. N-(5-Phospho-D-ribosyl)anthranilate <=> 1-(2-Carboxyphenylamino)-1-deoxy-D-ribulose 5-phosphate (R03509, EC 5.3.1.24). Catalysed by phosphoribosylanthranilate isomerase: DLM_2457.
4. 1-(2-Carboxyphenylamino)-1-deoxy-D-ribulose 5-phosphate <=> Indoleglycerol phosphate. 1-(2-Carboxyphenylamino)-1-deoxy-D-ribulose 5-phosphate <=> Indoleglycerol phosphate + CO2 + H2O (R03508, EC 4.1.1.48). Catalysed by indole-3-glycerol phosphate synthase: DLM_1067.
5. Indoleglycerol phosphate <=> L-Tryptophan. L-Serine + Indoleglycerol phosphate <=> L-Tryptophan + D-Glyceraldehyde 3-phosphate + H2O (R02722, EC 4.2.1.20). Catalysed by tryptophan synthase alpha chain: DLM_2455; tryptophan synthase beta chain: DLM_2456.

## Glyoxylate cycle (module M00012, complete in this genome)
1. Acetyl-CoA + Oxaloacetate <=> Citrate. Reaction R00351 (DLM_0353, DLM_1435), as in step 1 of module M00010.
2. Citrate <=> cis-Aconitate. Reaction R01325 (DLM_2188, DLM_2020), as in step 2 of module M00010.
3. cis-Aconitate <=> Isocitrate. Reaction R01900 (DLM_2188, DLM_2020), as in step 2 of module M00010.
4. Isocitrate <=> Glyoxylate. Isocitrate <=> Succinate + Glyoxylate (R00479, EC 4.1.3.1). Catalysed by isocitrate/methylisocitrate lyase: DLM_3027.
5. Acetyl-CoA + Glyoxylate <=> (S)-Malate. (S)-Malate + CoA <=> Acetyl-CoA + H2O + Glyoxylate (R00472, EC 2.3.3.9). Catalysed by malate synthase: DLM_3032.
6. (S)-Malate <=> Oxaloacetate. (S)-Malate + NAD+ <=> Oxaloacetate + NADH + H+ (R00342, EC 1.1.1.37). Catalysed by malate dehydrogenase: DLM_0346.

## Threonine biosynthesis, aspartate => homoserine => threonine (module M00018, complete in this genome)
1. L-Aspartate <=> 4-Phospho-L-aspartate. Reaction R00480 (DLM_0221), as in step 1 of module M00016.
2. 4-Phospho-L-aspartate <=> L-Aspartate 4-semialdehyde. Reaction R02291 (DLM_2461, DLM_2462), as in step 2 of module M00016.
3. L-Aspartate 4-semialdehyde <=> L-Homoserine. L-Homoserine + NAD+ <=> L-Aspartate 4-semialdehyde + NADH + H+ (R01773, EC 1.1.1.3). Catalysed by homoserine dehydrogenase: DLM_0184. Alternatively: L-Homoserine + NADP+ <=> L-Aspartate 4-semialdehyde + NADPH + H+ (R01775, EC 1.1.1.3). Catalysed by homoserine dehydrogenase: DLM_0184.
4. L-Homoserine <=> O-Phospho-L-homoserine. ATP + L-Homoserine <=> ADP + O-Phospho-L-homoserine (R01771, EC 2.7.1.39). Catalysed by homoserine kinase type II: DLM_3607.
5. O-Phospho-L-homoserine <=> L-Threonine. O-Phospho-L-homoserine + H2O <=> L-Threonine + Orthophosphate (R01466, EC 4.2.3.1). Catalysed by threonine synthase: DLM_0186.

## Pyrimidine deoxyribonucleotide biosynthesis, UDP => dTTP (module M00938, complete in this genome)
1. UDP <=> dUDP. Reaction R02018 (DLM_1882, DLM_2792, DLM_1885), as in step 7 of module M00053.
2. dUDP <=> dUTP. Reaction R02331 (DLM_0565), as in step 8 of module M00053.
3. dUTP <=> dUMP. dUTP + H2O <=> dUMP + Diphosphate (R02100, EC 3.6.1.23). Catalysed by dUTP diphosphatase: DLM_2515.
4. dUMP <=> dTMP. dUMP + 5,10-Methylenetetrahydrofolate <=> Dihydrofolate + dTMP (R02101, EC 2.1.1.45). Catalysed by thymidylate synthase: DLM_0327.
5. dTMP <=> dTDP. ATP + dTMP <=> ADP + dTDP (R02094, EC 2.7.4.9). Catalysed by dTMP kinase: DLM_3169.
6. dTDP <=> dTTP. ATP + dTDP <=> ADP + dTTP (R02093, EC 2.7.4.6). Catalysed by nucleoside-diphosphate kinase: DLM_0565.

## Guanine ribonucleotide biosynthesis, IMP => GDP,GTP (module M00050, complete in this genome)
1. IMP <=> Xanthosine 5'-phosphate. IMP + NAD+ + H2O <=> Xanthosine 5'-phosphate + NADH + H+ (R01130, EC 1.1.1.205). Catalysed by IMP dehydrogenase: DLM_0469.
2. Xanthosine 5'-phosphate <=> GMP. ATP + Xanthosine 5'-phosphate + Ammonia <=> AMP + Diphosphate + GMP (R01230, EC 6.3.5.2). Catalysed by GMP synthase (glutamine-hydrolysing): DLM_2916, DLM_4356. Alternatively: ATP + Xanthosine 5'-phosphate + L-Glutamine + H2O <=> AMP + Diphosphate + GMP + L-Glutamate (R01231, EC 6.3.5.2). Catalysed by GMP synthase (glutamine-hydrolysing): DLM_2916, DLM_4356.
3. GMP <=> GDP. ATP + GMP <=> ADP + GDP (R00332, EC 2.7.4.8). Catalysed by guanylate kinase: DLM_0127.
4. GDP <=> GTP. ATP + GDP <=> ADP + GTP (R00330, EC 2.7.4.6). Catalysed by nucleoside-diphosphate kinase: DLM_0565.

## Pyrimidine ribonucleotide biosynthesis, UMP => UDP/UTP,CDP/CTP (module M00052, complete in this genome)
1. UMP <=> UDP. ATP + UMP <=> ADP + UDP (R00158, EC 2.7.4.22). Catalysed by uridylate kinase: DLM_1974.
2. UDP <=> UTP. ATP + UDP <=> ADP + UTP (R00156, EC 2.7.4.6). Catalysed by nucleoside-diphosphate kinase: DLM_0565.
3. UTP <=> CTP. ATP + UTP + Ammonia <=> ADP + Orthophosphate + CTP (R00571, EC 6.3.4.2). Catalysed by CTP synthase: DLM_2907. Alternatively: ATP + UTP + L-Glutamine + H2O <=> ADP + Orthophosphate + CTP + L-Glutamate (R00573, EC 6.3.4.2). Catalysed by CTP synthase: DLM_2907.
4. CTP <=> CDP. ATP + CDP <=> ADP + CTP (R00570, EC 2.7.4.6). Catalysed by nucleoside-diphosphate kinase: DLM_0565.

## ADP-LDmanHep biosynthesis, sedoheptulose-7P => ADP-LDmanHep (module M00064, complete in this genome)
1. Sedoheptulose 7-phosphate <=> D-glycero-beta-D-manno-Heptose 7-phosphate (R05645, EC 5.3.1.28). Catalysed by D-sedoheptulose 7-phosphate isomerase: DLM_3677, DLM_3936.
2. D-glycero-beta-D-manno-Heptose 7-phosphate <=> D-glycero-beta-D-manno-Heptose 1,7-bisphosphate. ATP + D-glycero-beta-D-manno-Heptose 7-phosphate <=> ADP + D-glycero-beta-D-manno-Heptose 1,7-bisphosphate (R05646, EC 2.7.1.167). Catalysed by D-glycero-beta-D-manno-heptose-7-phosphate kinase: DLM_2803.
3. D-glycero-beta-D-manno-Heptose 1,7-bisphosphate <=> D-glycero-beta-D-manno-Heptose 1-phosphate. D-glycero-beta-D-manno-Heptose 1,7-bisphosphate + H2O <=> D-glycero-beta-D-manno-Heptose 1-phosphate + Orthophosphate (R05647, EC 3.1.3.82). Catalysed by D-glycero-D-manno-heptose 1,7-bisphosphate phosphatase: DLM_3005.
4. D-glycero-beta-D-manno-Heptose 1-phosphate <=> ADP-D-glycero-beta-D-manno-heptose. ATP + D-glycero-beta-D-manno-Heptose 1-phosphate <=> Diphosphate + ADP-D-glycero-beta-D-manno-heptose (R05644, EC 2.7.7.70). Catalysed by D-glycero-beta-D-manno-heptose 1-phosphate adenylyltransferase: DLM_3815.
5. ADP-D-glycero-beta-D-manno-heptose <=> ADP-L-glycero-beta-D-manno-heptose (R05176, EC 5.1.3.20). Catalysed by ADP-L-glycero-D-manno-heptose 6-epimerase: DLM_2802.

## Tyrosine degradation, tyrosine => homogentisate (module M00044, complete in this genome)
1. L-Tyrosine <=> 3-(4-Hydroxyphenyl)pyruvate. L-Tyrosine + 2-Oxoglutarate <=> 3-(4-Hydroxyphenyl)pyruvate + L-Glutamate (R00734, EC 2.6.1.57, 2.6.1.9). Catalysed by histidinol-phosphate aminotransferase: DLM_3480, DLM_3710, DLM_4010; aromatic-amino-acid transaminase: DLM_0484, DLM_1047.
2. 3-(4-Hydroxyphenyl)pyruvate <=> Homogentisate. 3-(4-Hydroxyphenyl)pyruvate + Oxygen <=> Homogentisate + CO2 (R02521, EC 1.13.11.27). Catalysed by 4-hydroxyphenylpyruvate dioxygenase: DLM_2148, DLM_3355.
3. Homogentisate <=> 4-Maleylacetoacetate. Homogentisate + Oxygen <=> 4-Maleylacetoacetate (R02519, EC 1.13.11.5). Catalysed by homogentisate 1,2-dioxygenase: DLM_3354.
4. 4-Maleylacetoacetate <=> 4-Fumarylacetoacetate (R03181, EC 5.2.1.2). Catalysed by maleylacetoacetate isomerase: DLM_3352.
5. 4-Fumarylacetoacetate <=> Acetoacetate + Fumarate. Acetoacetate + Fumarate <=> 4-Fumarylacetoacetate + H2O (R01364, EC 3.7.1.2). Catalysed by fumarylacetoacetate (FAA) hydrolase: DLM_3353.

## NAD biosynthesis, aspartate => quinolinate => NAD (module M00115, complete in this genome)
1. L-Aspartate <=> Iminoaspartate. L-Aspartate + Oxygen <=> Iminoaspartate + Hydrogen peroxide (R00481, EC 1.4.3.16). Catalysed by L-aspartate oxidase: DLM_0848.
2. Iminoaspartate <=> Quinolinate. Quinolinate + 2 H2O + Orthophosphate <=> Iminoaspartate + Glycerone phosphate (R04292, EC 2.5.1.72). Catalysed by quinolinate synthase: DLM_3312.
3. Quinolinate <=> Nicotinate D-ribonucleotide. Nicotinate D-ribonucleotide + Diphosphate + CO2 <=> Quinolinate + 5-Phospho-alpha-D-ribose 1-diphosphate (R03348, EC 2.4.2.19). Catalysed by nicotinate-nucleotide pyrophosphorylase (carboxylating): DLM_0642.
4. Nicotinate D-ribonucleotide <=> Deamino-NAD+. ATP + Nicotinate D-ribonucleotide <=> Diphosphate + Deamino-NAD+ (R03005, EC 2.7.7.18). Catalysed by nicotinate-nucleotide adenylyltransferase: DLM_3783.
5. Deamino-NAD+ <=> NAD+. ATP + Deamino-NAD+ + L-Glutamine + H2O <=> AMP + Diphosphate + NAD+ + L-Glutamate (R00257, EC 6.3.5.1). Catalysed by NAD+ synthase (glutamine-hydrolysing): DLM_1192.

## Pentose phosphate pathway, non-oxidative phase, fructose-6P => ribose-5P (module M00007, complete in this genome)
1. D-Fructose 6-phosphate + D-Glyceraldehyde 3-phosphate <=> D-Erythrose 4-phosphate + D-Xylulose 5-phosphate (R01067, EC 2.2.1.1). Catalysed by transketolase: DLM_4038.
